592978.41 (emmamglass/ProbioticsAndWomensHealth): Phenylalanine, tyrosine and tryptophan biosynthesis
Organism: Mediterraneibacter faecis
22 reactions and 24 genes.
The model file names no subsystems; reactions are grouped by the subsystem or pathway that their identifiers have in BiGG, VMH, KEGG or MetaCyc, so a group may be only a fragment of its pathway.
The model names genes by KEGG entries, such as csci:HDCHBGLK_02860. These are probably homologs, not this organism's own genes.

reaction | equation | compartment | EC | gene rule | PMID
rxn04662_c: shikimate:NAD+ 3-oxidoreductase | Shikimate + NAD <=> NADH + H+ + 3-Dehydroshikimate | cytosol | 1.1.1.-, 1.1.1.282 | csci:HDCHBGLK_02860 or rto:RTO_32440 | -
rxn30580_c: 3-DEHYDROQUINATE-DEHYDRATASE-RXN | 5-Dehydroquinate <=> 3-Dehydroshikimate + H2O | cytosol | 4.2.1.10 | rto:RTO_15120 | -
rxn27110_c: Shikimate 5-Dehydrogenase | NADP + Shikimate <=> NADPH + H+ + 3-Dehydroshikimate | cytosol | 1.1.1.25, 1.1.1.282 | csci:HDCHBGLK_02860 or rto:RTO_32440 or ptp:RCA23_c30470 | -
rxn04661_c: L-quinate:NADP+ 3-oxidoreductase | Quinate + NADP <=> NADPH + H+ + 5-Dehydroquinate | cytosol | 1.1.1.282 | csci:HDCHBGLK_02860 or rto:RTO_32440 | -
rxn01363_c: L-Quinate:Nad+ 3-Oxidoreductase | Quinate + NAD <=> 5-Dehydroquinate + NADH + H+ | cytosol | 1.1.1.24, 1.1.1.282 | csci:HDCHBGLK_02860 or rto:RTO_32440 | -
rxn38710_c: ATP:shikimate 3-phosphotransferase | ATP + Shikimate <=> ADP + H+ + 3-phosphoshikimate | cytosol | 2.7.1.71 | rto:RTO_30280 or rto:RTO_32450 | -
rxn33166_c: 3-Phosphoshikimate 1-Carboxyvinyltransferase | 3-phosphoshikimate + Phosphoenolpyruvate => 5-O--1-Carboxyvinyl-3-phosphoshikimate + Phosphate | cytosol | 2.5.1.19 | rto:RTO_04720 | -
rxn32460_c: Chorismate Synthase | 5-O--1-Carboxyvinyl-3-phosphoshikimate => Phosphate + Chorismate | cytosol | 4.2.3.5 | rto:RTO_20010 | -
rxn38043_c: ANS | Chorismate + L-Glutamine => Pyruvate + L-Glutamate + H+ + Anthranilate | cytosol | 4.1.3.27 | rto:RTO_07760 or rto:RTO_07750 | -
rxn38274_c: ANPRT | Anthranilate + PRPP => N-5-phosphoribosyl-anthranilate + PPi + H+ | cytosol | 2.4.2.18 | rto:RTO_07740 or daa:AKL17_1428 | -
rxn28082_c: Pra Isomerase | N-5-phosphoribosyl-anthranilate <=> 1-(2-carboxyphenylamino)-1-deoxyribulose 5-phosphate | cytosol | 5.3.1.24 | rto:RTO_07720 | -
rxn33706_c: 1-(2-Carboxyphenylamino)-1-deoxy-D-ribulose-5-phosphate | H+ + 1-(2-carboxyphenylamino)-1-deoxyribulose 5-phosphate => H2O + CO2 + Indoleglycerol phosphate | cytosol | 4.1.1.48 | rto:RTO_07730 | -
rxn33281_c: (1S,2R)-1-C-(Indol-3-Yl)Glycerol 3-Phosphate D-Glyceraldehyde-3-Phosphate-Lyase | Indoleglycerol phosphate <=> indol + Glyceraldehyde3-phosphate | cytosol | 4.1.2.8, 4.2.1.20 | rto:RTO_07710 or rto:RTO_07700 | -
rxn30979_c: L-Serine hydro-lyase (adding indoleglycerol-phosphate) | L-Serine + indol => L-Tryptophan + H2O | cytosol | 4.2.1.122, 4.2.1.20 | rto:RTO_07710 or rto:RTO_07700 | -
rxn32242_c: Chorismate Pyruvate-Lyase (Amino-Accepting; Anthranilate-Forming) | NH3 + Chorismate => H2O + Pyruvate + H+ + Anthranilate | cytosol | 4.1.3.27 | rto:RTO_07760 or rto:RTO_07750 | -
rxn33299_c: Chorismate Mutase | Chorismate => Prephenate | cytosol | 5.4.99.5 | rto:RTO_27470 | -
rxn33346_c: Prephenate Dehydratase | Prephenate + H+ => H2O + CO2 + Phenylpyruvate | cytosol | 4.2.1.51, 4.2.1.91 | vow:A9237_17550 or pru:PRU_0284 or rto:RTO_27470 | -
rxn33078_c: Prephenate Dehydrogenase | NAD + Prephenate => NADH + CO2 + p-hydroxyphenylpyruvate | cytosol | 1.3.1.12 | rto:RTO_04730 | -
rxn37694_c: L-arogenate:2-oxoglutarate aminotransferase | Oxaloacetate + Pretyrosine <=> L-Aspartate + Prephenate | cytosol | 2.6.1.57, 2.6.1.78 | mdv:C5Q96_00430 | -
rxn38069_c: Dahpsyn-Rxn.N | H2O + Phosphoenolpyruvate + D-Erythrose4-phosphate => DAHP + Phosphate | cytosol | 2.5.1.54, 4.1.2.15 | rto:RTO_27430 or rto:RTO_26110 | -
rxn32559_c: 3-Dehydroquinate-Synthase-Rxn.D | DAHP => Phosphate + 5-Dehydroquinate | cytosol | 4.2.3.4 | rto:RTO_26100 | -
rxn19253_c: L-Arogenate hydro-lyase (decarboxylating) | Pretyrosine + H+ => L-Phenylalanine + H2O + CO2 | cytosol | 4.2.1.51, 4.2.1.91 | vow:A9237_17550 or pru:PRU_0284 or rto:RTO_27470 | -

Genes: rto:RTO_07740, daa:AKL17_1428, rto:RTO_04720, rto:RTO_15120, csci:HDCHBGLK_02860, rto:RTO_32440, ptp:RCA23_c30470, rto:RTO_07710, rto:RTO_07700, rto:RTO_07760, rto:RTO_07750, rto:RTO_30280, rto:RTO_32450, rto:RTO_27430, rto:RTO_26110, vow:A9237_17550, pru:PRU_0284, rto:RTO_27470, rto:RTO_04730, rto:RTO_07720, rto:RTO_26100, rto:RTO_20010, rto:RTO_07730, mdv:C5Q96_00430